# Carbon metabolism - Fusobacterium ulcerans
KEGG pathway ful01200
Organism: Fusobacterium ulcerans (Prokaryotes > Bacteria > Fusobacteriota > Fusobacterium)
Projected from a reference pathway through KEGG orthologs, so not all of it need apply to this organism.
Class: Pathway map

Carbon metabolism is the most basic aspect of life. This map presents an overall view of central carbon metabolism, where the number of carbons is shown for each compound denoted by a circle, excluding a cofactor (CoA, CoM, THF, or THMPT) that is replaced by an asterisk. The map contains carbon utilization pathways of glycolysis (map00010), pentose phosphate pathway (map00030), and citrate cycle (map00020), and six known carbon fixation pathways (map00710 and map00720) as well as some pathways of methane metabolism (map00680). The six carbon fixation pathways are: (1) reductive pentose phosphate cycle (Calvin cycle) in plants and cyanobacteria that perform oxygenic photosynthesis, (2) reductive citrate cycle in photosynthetic green sulfur bacteria and some chemolithoautotrophs, (3) 3-hydroxypropionate bi-cycle in photosynthetic green nonsulfur bacteria, two variants of 4-hydroxybutyrate pathways in Crenarchaeota called (4) hydroxypropionate-hydroxybutyrate cycle and (5) dicarboxylate-hydroxybutyrate cycle, and (6) reductive acetyl-CoA pathway in methanogenic bacteria.

Glycolysis (Embden-Meyerhof pathway), glucose => pyruvate (module M00001, complete in this genome):
Step 1: alpha-D-Glucose => alpha-D-Glucose 6-phosphate. ATP + alpha-D-Glucose <=> ADP + alpha-D-Glucose 6-phosphate (R01786, EC 2.7.1.2). Catalysed by glucokinase: C4N20_07335, C4N20_09075.
Step 2: alpha-D-Glucose 6-phosphate <=> D-Fructose 6-phosphate (R13199, EC 5.3.1.9). Catalysed by glucose-6-phosphate isomerase: C4N20_06375.
Step 3: D-Fructose 6-phosphate => D-Fructose 1,6-bisphosphate. ATP + D-Fructose 6-phosphate <=> ADP + D-Fructose 1,6-bisphosphate (R00756, EC 2.7.1.11). Catalysed by 6-phosphofructokinase 1: pfkA (C4N20_02745).
Step 4: D-Fructose 1,6-bisphosphate <=> Glycerone phosphate + D-Glyceraldehyde 3-phosphate (R01068, EC 4.1.2.13). Catalysed by fructose-bisphosphate aldolase, class II: fba (C4N20_00020), C4N20_04200, C4N20_05145.
Step 5: Glycerone phosphate <=> D-Glyceraldehyde 3-phosphate. D-Glyceraldehyde 3-phosphate <=> Glycerone phosphate (R01015, EC 5.3.1.1). Catalysed by triosephosphate isomerase (TIM): C4N20_08670.
Step 6: D-Glyceraldehyde 3-phosphate <=> 3-Phospho-D-glyceroyl phosphate. D-Glyceraldehyde 3-phosphate + Orthophosphate + NAD+ <=> 3-Phospho-D-glyceroyl phosphate + NADH + H+ (R01061, EC 1.2.1.12). Catalysed by glyceraldehyde 3-phosphate dehydrogenase (phosphorylating): gap (C4N20_05685).
Step 7: 3-Phospho-D-glyceroyl phosphate <=> 3-Phospho-D-glycerate. ATP + 3-Phospho-D-glycerate <=> ADP + 3-Phospho-D-glyceroyl phosphate (R01512, EC 2.7.2.3). Catalysed by phosphoglycerate kinase: pgk (C4N20_05680).
Step 8: 3-Phospho-D-glycerate <=> 2-Phospho-D-glycerate. 2-Phospho-D-glycerate <=> 3-Phospho-D-glycerate (R01518, EC 5.4.2.12). Catalysed by 2,3-bisphosphoglycerate-independent phosphoglycerate mutase: C4N20_08675; 2,3-bisphosphoglycerate-independent phosphoglycerate mutase: C4N20_08325.
Step 9: 2-Phospho-D-glycerate <=> Phosphoenolpyruvate. 2-Phospho-D-glycerate <=> Phosphoenolpyruvate + H2O (R00658, EC 4.2.1.11). Catalysed by enolase 1/2/3: C4N20_05135.
Step 10: Phosphoenolpyruvate => Pyruvate. ATP + Pyruvate <=> ADP + Phosphoenolpyruvate (R00200, EC 2.7.1.40). Catalysed by pyruvate kinase: C4N20_05140, C4N20_13090.

Phosphate acetyltransferase-acetate kinase pathway, acetyl-CoA => acetate (module M00579, complete in this genome):
Step 1: Acetyl-CoA <=> Acetyl phosphate. Acetyl-CoA + Orthophosphate <=> CoA + Acetyl phosphate (R00230, EC 2.3.1.8). Catalysed by phosphate acetyltransferase: pta (C4N20_11090); putative phosphotransacetylase: C4N20_01465.
Step 2: Acetyl phosphate <=> Acetate. ATP + Acetate <=> ADP + Acetyl phosphate (R00315, EC 2.7.2.1). Catalysed by acetate kinase: C4N20_11085.

Reductive pentose phosphate cycle (Calvin cycle) (module M00165, partly present):
Step 1: CO2 + D-Ribulose 1,5-bisphosphate => 3-Phospho-D-glycerate. Reaction R00024. No gene is listed for this step.
Step 2: 3-Phospho-D-glycerate <=> 3-Phospho-D-glyceroyl phosphate. Reaction R01512 (pgk), as in step 7 of module M00001.
Step 3: 3-Phospho-D-glyceroyl phosphate <=> D-Glyceraldehyde 3-phosphate. Reaction R01061 (gap), as in step 6 of module M00001.
Step 4: D-Glyceraldehyde 3-phosphate <=> Glycerone phosphate. Reaction R01015 (C4N20_08670), as in step 5 of module M00001.
Step 5: D-Glyceraldehyde 3-phosphate + Glycerone phosphate <=> D-Fructose 1,6-bisphosphate. Reaction R01068 (fba, C4N20_04200, C4N20_05145), as in step 4 of module M00001.
Step 6: D-Fructose 1,6-bisphosphate => D-Fructose 6-phosphate. D-Fructose 1,6-bisphosphate + H2O <=> D-Fructose 6-phosphate + Orthophosphate (R00762, EC 3.1.3.11). Catalysed by fructose-1,6-bisphosphatase II: glpX (C4N20_11325).
Step 7: D-Fructose 6-phosphate + D-Glyceraldehyde 3-phosphate <=> D-Erythrose 4-phosphate + D-Xylulose 5-phosphate (R01067, EC 2.2.1.1). Catalysed by transketolase: C4N20_05045, C4N20_05050.
Step 8: D-Erythrose 4-phosphate + Glycerone phosphate => Sedoheptulose 1,7-bisphosphate. Sedoheptulose 1,7-bisphosphate <=> Glycerone phosphate + D-Erythrose 4-phosphate (R01829, EC 4.1.2.13). Catalysed by fructose-bisphosphate aldolase, class II: fba, C4N20_04200, C4N20_05145.
Step 9: From the product of step 7: D-Erythrose 4-phosphate + D-Fructose 6-phosphate <=> Sedoheptulose 7-phosphate + D-Glyceraldehyde 3-phosphate. Reaction R08575. No gene is listed for this step.
Step 10: From the product of step 8: Sedoheptulose 1,7-bisphosphate => Sedoheptulose 7-phosphate. Reaction R01845. No gene is listed for this step.
Step 11: Sedoheptulose 7-phosphate + D-Glyceraldehyde 3-phosphate <=> D-Ribose 5-phosphate + D-Xylulose 5-phosphate (R01641, EC 2.2.1.1). Catalysed by transketolase: C4N20_05045, C4N20_05050.
Step 12: D-Ribose 5-phosphate <=> D-Ribulose 5-phosphate (R01056, EC 5.3.1.6). Catalysed by ribose 5-phosphate isomerase B: rpiB (C4N20_14870).
Step 13: From the product of step 11: D-Xylulose 5-phosphate <=> D-Ribulose 5-phosphate. D-Ribulose 5-phosphate <=> D-Xylulose 5-phosphate (R01529, EC 5.1.3.1). Catalysed by ribulose-phosphate 3-epimerase: C4N20_12060.
Step 14: D-Ribulose 5-phosphate => D-Ribulose 1,5-bisphosphate. Reaction R01523. No gene is listed for this step.

Semi-phosphorylative Entner-Doudoroff pathway, gluconate => glycerate-3P (module M00308, partly present):
Step 1: D-Gluconic acid => 2-Dehydro-3-deoxy-D-gluconate. Reaction R01538. No gene is listed for this step.
Step 2: 2-Dehydro-3-deoxy-D-gluconate => 2-Dehydro-3-deoxy-6-phospho-D-gluconate. ATP + 2-Dehydro-3-deoxy-D-gluconate <=> ADP + 2-Dehydro-3-deoxy-6-phospho-D-gluconate (R01541, EC 2.7.1.45). Catalysed by 2-dehydro-3-deoxygluconokinase: C4N20_11190.
Step 3: 2-Dehydro-3-deoxy-6-phospho-D-gluconate <=> D-Glyceraldehyde 3-phosphate + Pyruvate (R05605, EC 4.1.2.14). Catalysed by 2-dehydro-3-deoxyphosphogluconate aldolase / (4S)-4-hydroxy-2-oxoglutarate aldolase: C4N20_08820, C4N20_11185.
Step 4: D-Glyceraldehyde 3-phosphate <=> 3-Phospho-D-glyceroyl phosphate. Reaction R01061 (gap), as in step 6 of module M00001.
Step 5: 3-Phospho-D-glyceroyl phosphate <=> 3-Phospho-D-glycerate. Reaction R01512 (pgk), as in step 7 of module M00001.

Further reactions:
Acetyl-CoA => Malonyl-CoA. ATP + Acetyl-CoA + HCO3- <=> ADP + Orthophosphate + Malonyl-CoA (R00742, EC 6.4.1.2). Catalysed by acetyl-CoA carboxylase, biotin carboxylase subunit: accC (C4N20_09255); acetyl-CoA carboxylase carboxyl transferase subunit alpha: C4N20_02750; acetyl-CoA carboxylase carboxyl transferase subunit beta: C4N20_02755; acetyl-CoA carboxylase biotin carboxyl carrier protein: C4N20_09250, accB (C4N20_16335).
Fumarate <=> (S)-Malate. (S)-Malate <=> Fumarate + H2O (R01082, EC 4.2.1.2). Catalysed by fumarate hydratase subunit alpha: C4N20_15405; fumarate hydratase subunit beta: C4N20_15400.
4-Hydroxybutyryl-CoA <=> Crotonoyl-CoA. 4-Hydroxybutyryl-CoA <=> Crotonoyl-CoA + H2O (R10782, EC 4.2.1.120). Catalysed by 4-hydroxybutyryl-CoA dehydratase / vinylacetyl-CoA-Delta-isomerase: C4N20_16050.
Crotonoyl-CoA <=> (S)-3-Hydroxybutanoyl-CoA. (S)-3-Hydroxybutanoyl-CoA <=> Crotonoyl-CoA + H2O (R03026, EC 4.2.1.150). Catalysed by short-chain-enoyl-CoA hydratase: C4N20_11780.
Acetoacetyl-CoA <=> Acetyl-CoA. 2 Acetyl-CoA <=> CoA + Acetoacetyl-CoA (R00238, EC 2.3.1.9). Catalysed by acetyl-CoA C-acetyltransferase: C4N20_11775, C4N20_16090.
Acetyl-CoA <=> Pyruvate. 2 Reduced ferredoxin + Acetyl-CoA + CO2 + 2 H+ <=> 2 Oxidized ferredoxin + Pyruvate + CoA (R01196, EC 1.2.7.1). Catalysed by pyruvate ferredoxin oxidoreductase alpha subunit: porA (C4N20_03940), porA (C4N20_09940), porA (C4N20_13130); pyruvate ferredoxin oxidoreductase beta subunit: C4N20_03935, C4N20_09935, C4N20_13135; pyruvate ferredoxin oxidoreductase delta subunit: C4N20_03945, C4N20_09945, C4N20_13125; pyruvate ferredoxin oxidoreductase gamma subunit: C4N20_03950, C4N20_09950, C4N20_13120; pyruvate-ferredoxin/flavodoxin oxidoreductase: nifJ (C4N20_11080).
(R)-3-Hydroxybutanoyl-CoA <=> Crotonoyl-CoA. (R)-3-Hydroxybutanoyl-CoA <=> Crotonoyl-CoA + H2O (R03027, EC 4.2.1.55). Catalysed by 3-hydroxybutyryl-CoA dehydratase: C4N20_10240, C4N20_13620.
Acetyl-CoA <=> Pyruvate. Pyruvate + CoA + Oxidized flavodoxin <=> Acetyl-CoA + CO2 + Reduced flavodoxin (R10866, EC 1.2.8.1). Catalysed by pyruvate-ferredoxin/flavodoxin oxidoreductase: nifJ.
Pyruvate => Phosphoenolpyruvate. ATP + Pyruvate + Orthophosphate <=> AMP + Phosphoenolpyruvate + Diphosphate (R00206, EC 2.7.9.1). Catalysed by pyruvate, orthophosphate dikinase: C4N20_09875.
Glycine => L-Serine. 5,10-Methylenetetrahydrofolate + Glycine + H2O <=> Tetrahydrofolate + L-Serine (R00945, EC 2.1.2.1). Catalysed by glycine hydroxymethyltransferase: glyA (C4N20_10465).
Hydroxypyruvate => D-Glycerate. D-Glycerate + NAD+ <=> Hydroxypyruvate + NADH + H+ (R01388, EC 1.1.1.29). Catalysed by glycerate dehydrogenase: C4N20_09855.
(S)-Malate <=> Pyruvate. (S)-Malate + NAD+ <=> Pyruvate + CO2 + NADH + H+ (R00214, EC 1.1.1.38). Catalysed by malate dehydrogenase (oxaloacetate-decarboxylating): C4N20_01110.
Coenzyme M 7-mercaptoheptanoylthreonine-phosphate heterodisulfide => Coenzyme B + Coenzyme M. Coenzyme B + Coenzyme M + 2 Oxidized ferredoxin <=> Coenzyme M 7-mercaptoheptanoylthreonine-phosphate heterodisulfide + 2 Reduced ferredoxin + 2 H+ (R11931, EC 1.8.7.3). Catalysed by heterodisulfide reductase subunit A2: C4N20_13325; heterodisulfide reductase subunit B2: C4N20_13315; heterodisulfide reductase subunit C2: C4N20_13320.
Coenzyme M 7-mercaptoheptanoylthreonine-phosphate heterodisulfide => Coenzyme B + Coenzyme M. Coenzyme B + Coenzyme M + 2 Coenzyme F420 + 2 Reduced ferredoxin + 2 H+ <=> Coenzyme M 7-mercaptoheptanoylthreonine-phosphate heterodisulfide + 2 Reduced coenzyme F420 + 2 Oxidized ferredoxin (R11928, EC 1.8.98.4). Catalysed by heterodisulfide reductase subunit A2: C4N20_13325; heterodisulfide reductase subunit B2: C4N20_13315; heterodisulfide reductase subunit C2: C4N20_13320.
Coenzyme M 7-mercaptoheptanoylthreonine-phosphate heterodisulfide => Coenzyme B + Coenzyme M. Coenzyme B + Coenzyme M + 2 Reduced ferredoxin + 2 H+ <=> Coenzyme M 7-mercaptoheptanoylthreonine-phosphate heterodisulfide + 2 Oxidized ferredoxin + 2 Hydrogen (R11943, EC 1.8.98.5). Catalysed by heterodisulfide reductase subunit A2: C4N20_13325; heterodisulfide reductase subunit B2: C4N20_13315; heterodisulfide reductase subunit C2: C4N20_13320; F420-non-reducing hydrogenase iron-sulfur subunit: C4N20_13330.
Coenzyme M 7-mercaptoheptanoylthreonine-phosphate heterodisulfide => Coenzyme B + Coenzyme M. Coenzyme B + Coenzyme M + 2 Reduced ferredoxin + 2 CO2 + 2 H+ <=> Coenzyme M 7-mercaptoheptanoylthreonine-phosphate heterodisulfide + 2 Oxidized ferredoxin + 2 Formate (R11944, EC 1.8.98.6). Catalysed by formate dehydrogenase (coenzyme F420) beta subunit: C4N20_13335; heterodisulfide reductase subunit A2: C4N20_13325; heterodisulfide reductase subunit B2: C4N20_13315; heterodisulfide reductase subunit C2: C4N20_13320; F420-non-reducing hydrogenase iron-sulfur subunit: C4N20_13330.
CO2 <=> CO. CO + H2O + 2 Oxidized ferredoxin <=> CO2 + 2 Reduced ferredoxin + 2 H+ (R07157, EC 1.2.7.4). Catalysed by anaerobic carbon-monoxide dehydrogenase iron sulfur subunit: C4N20_08020.
Formate + Tetrahydrofolate => 10-Formyltetrahydrofolate. Tetrahydrofolate + Formate + ATP <=> ADP + Orthophosphate + 10-Formyltetrahydrofolate (R00943, EC 6.3.4.3). Catalysed by formate--tetrahydrofolate ligase: C4N20_13400.
10-Formyltetrahydrofolate => 5,10-Methenyltetrahydrofolate. 5,10-Methenyltetrahydrofolate + H2O <=> 10-Formyltetrahydrofolate + H+ (R01655, EC 3.5.4.9). Catalysed by methylenetetrahydrofolate dehydrogenase (NADP+) / methenyltetrahydrofolate cyclohydrolase: C4N20_16345.
5,10-Methenyltetrahydrofolate => 5,10-Methylenetetrahydrofolate. 5,10-Methylenetetrahydrofolate + NADP+ <=> 5,10-Methenyltetrahydrofolate + NADPH (R01220, EC 1.5.1.5). Catalysed by methylenetetrahydrofolate dehydrogenase (NADP+) / methenyltetrahydrofolate cyclohydrolase: C4N20_16345.
5,10-Methylenetetrahydrofolate => 5-Methyltetrahydrofolate. 5-Methyltetrahydrofolate + NAD+ <=> 5,10-Methylenetetrahydrofolate + NADH + H+ (R07168, EC 1.5.1.54). Catalysed by methylenetetrahydrofolate reductase (NADH): metF (C4N20_01095).
Fumarate <=> Succinate. Fumarate + Coenzyme M + Coenzyme B <=> Succinate + Coenzyme M 7-mercaptoheptanoylthreonine-phosphate heterodisulfide (R10660, EC 1.3.4.1). Catalysed by fumarate reductase (CoM/CoB) subunit A: C4N20_09145.
Propanoyl-CoA => Propenoyl-CoA. Electron-transferring flavoprotein + Propanoyl-CoA <=> Reduced electron-transferring flavoprotein + Propenoyl-CoA (R04432, EC 1.3.8.1). Catalysed by butyryl-CoA dehydrogenase: C4N20_10245.
3-Phospho-D-glycerate => 3-Phosphonooxypyruvate. 3-Phospho-D-glycerate + NAD+ <=> 3-Phosphonooxypyruvate + NADH + H+ (R01513, EC 1.1.1.95). Catalysed by D-3-phosphoglycerate dehydrogenase / 2-oxoglutarate reductase: C4N20_09665.
D-Ribose 5-phosphate <=> 5-Phospho-alpha-D-ribose 1-diphosphate. ATP + D-Ribose 5-phosphate <=> AMP + 5-Phospho-alpha-D-ribose 1-diphosphate (R01049, EC 2.7.6.1). Catalysed by ribose-phosphate pyrophosphokinase: C4N20_09045.
L-Glutamate => L-threo-3-Methylaspartate. L-threo-3-Methylaspartate <=> L-Glutamate (R00262, EC 5.4.99.1). Catalysed by methylaspartate mutase sigma subunit: C4N20_01160; methylaspartate mutase epsilon subunit: C4N20_01150.
L-threo-3-Methylaspartate => Mesaconate. L-threo-3-Methylaspartate <=> Mesaconate + Ammonia (R03696, EC 4.3.1.2). Catalysed by methylaspartate ammonia-lyase: C4N20_01145.
4-Hydroxybutanoic acid <=> 4-Hydroxybutyryl-CoA. 4-Hydroxybutanoic acid + Acetyl-CoA <=> 4-Hydroxybutyryl-CoA + Acetate (R05336, EC 2.8.3.-). Catalysed by 4-hydroxybutyrate CoA-transferase: C4N20_16040.
Butanoyl-CoA => Crotonoyl-CoA. Butanoyl-CoA + FAD <=> FADH2 + Crotonoyl-CoA (R01175, EC 1.3.8.1). Catalysed by butyryl-CoA dehydrogenase: C4N20_10245.
(S)-3-Hydroxybutanoyl-CoA <=> Acetoacetyl-CoA. (S)-3-Hydroxybutanoyl-CoA + NADP+ <=> Acetoacetyl-CoA + NADPH + H+ (R01976, EC 1.1.1.157). Catalysed by 3-hydroxybutyryl-CoA dehydrogenase: C4N20_08365, C4N20_08875, C4N20_11785.
alpha-D-Glucose 6-phosphate <=> beta-D-Fructose 6-phosphate (R02740, EC 5.3.1.9). Catalysed by glucose-6-phosphate isomerase: C4N20_06375.
L-Serine => Ammonia + Pyruvate. L-Serine <=> Pyruvate + Ammonia (R00220, EC 4.3.1.17, 4.3.1.19). Catalysed by L-serine dehydratase: C4N20_05865, C4N20_06140; threonine dehydratase: C4N20_12130, C4N20_13110.
Formate => CO2. Formate + Coenzyme F420 <=> CO2 + Reduced coenzyme F420 (R10797, EC 1.17.98.3). Catalysed by formate dehydrogenase (coenzyme F420) beta subunit: C4N20_13335.

Modules complete in this genome:
Glycolysis, core module involving three-carbon compounds (M00002)
PRPP biosynthesis, ribose-5P => PRPP (M00005)
Glycolysis (Embden-Meyerhof pathway), glucose => pyruvate (M00001)
Phosphate acetyltransferase-acetate kinase pathway, acetyl-CoA => acetate (M00579)
Pyruvate oxidation, pyruvate => acetyl-CoA (M00307)
